iJDZ836_nc12v7 (ModelSEED/ModelSEEDDatabase), a genome-scale metabolic model of Neurospora crassa OR74A: subsystems with one or two reactions (part 2 of 2)

1. L-LACTATE-DEHYDROGENASE-RXN, EC 1.1.1.27
   NADH + pyruvate + H+ -> NAD+ + (S)-lactate  (cytosol)
   Genes: tca-17
Subsystem: pyruvate fermentation to lactate

1. RXN-8162, EC 1.2.1.31
   delta1-piperideine-6-carboxylate + NAD+ + 2 H2O -> 2-aminoadipate + NADH + H+  (cytosol)
   Genes: lys-3
Subsystem: PWY-5298,PWY-5283,LYSINE-DEG1-PWY

1. GLUTKIN-RXN, EC 2.7.2.11
   L-glutamate + ATP -> L-glutamate-5-phosphate + ADP  (cytosol)
   Genes: pro-3 or pro-4
2. GLUTSEMIALDEHYDROG-RXN, EC 1.2.1.41
   L-glutamate-5-phosphate + NADPH + H+ -> L-glutamate gamma-semialdehyde + phosphate + NADP+  (cytosol)
   Genes: pro-3
Subsystem: L-proline biosynthesis I

1. 2.5.1.21-RXN
   2 (2E,6E)-farnesyl diphosphate -> presqualene diphosphate + diphosphate  (cytosol)
   Genes: NCU06054
Subsystem: epoxysqualene biosynthesis

1. 1.18.1.2-RXN
   a reduced ferredoxin + NADP+ -> an oxidized ferredoxin + NADPH + H+  (cytosol)
   Genes: NCU08005
Subsystem: PWY2T-21

1. XYLULOKIN-RXN, EC 2.7.1.17
   D-xylulose + ATP -> D-xylulose-5-phosphate + ADP + H+  (cytosol)
   Genes: xyk-1
Subsystem: NONOXIPENT-PWY-1,LARABITOLUTIL-PWY

1. ALLANTOINASE-RXN, EC 3.5.2.5
   S-allantoin + H2O -> allantoate + H+  (cytosol)
   Genes: aln-1
2. ALLANTOICASE-RXN, EC 3.5.3.4
   allantoate + H2O -> S-(-)-ureidoglycolate + urea  (cytosol)
   Genes: alc-1
Subsystem: allantoin degradation to ureidoglycolate I (urea producing)

1. LANOSTEROL-SYNTHASE-RXN, EC 5.4.99.7
   (S)-2,3-epoxysqualene -> lanosterol  (cytosol)
   Genes: NCU01119
Subsystem: lanosterol biosynthesis

1. DIHYDROFOLATESYNTH-RXN, EC 6.3.2.12
   L-glutamate + 7,8-dihydropteroate + ATP -> phosphate + ADP + 7,8-dihydrofolate  (cytosol)
   Genes: NCU01337
2. DIHYDROFOLATEREDUCT-RXN, EC 1.5.1.3
   NADPH + 7,8-dihydrofolate -> NADP+ + tetrahydrofolate  (cytosol)
   Genes: NCU16651
Subsystem: 1CMET2-PWY,PWY-3841,FOLSYN-PWY

1. NAG6PDEACET-RXN, EC 3.5.1.25
   N-acetyl-D-glucosamine-6-phosphate + H2O -> D-glucosamine-6-phosphate + acetate  (cytosol)
   Genes: NCU04725
2. GLUCOSAMINE-6-P-DEAMIN-RXN, EC 3.5.99.6
   D-glucosamine-6-phosphate + H2O -> ammonia + D-fructose-6-phosphate + H+  (cytosol)
   Genes: NCU04727
Subsystem: N-acetylglucosamine degradation I

1. ALANINE-AMINOTRANSFERASE-RXN, EC 2.6.1.2
   2-oxoglutarate + L-alanine -> L-glutamate + pyruvate  (cytosol)
   Genes: ala
2. ALANINE-AMINOTRANSFERASE-RXN, EC 2.6.1.2
   L-glutamate + pyruvate -> 2-oxoglutarate + L-alanine  (cytosol)
   Genes: ala
Subsystem: ALANINE-DEG3-PWY,ALANINE-SYN2-PWY,ALACAT2-PWY

1. 5-FORMYL-THF-CYCLO-LIGASE-RXN, EC 6.3.3.2
   5,10-methenyltetrahydrofolate + ADP + phosphate -> ATP + 5-formyl-tetrahydrofolate + 2 H+  (cytosol)
   Genes: NCU06353
2. 5-FORMYL-THF-CYCLO-LIGASE-RXN, EC 6.3.3.2
   ATP + 5-formyl-tetrahydrofolate + 2 H+ -> 5,10-methenyltetrahydrofolate + ADP + phosphate  (cytosol)
   Genes: NCU06353
Subsystem: PWY-2201,PWY-3841

1. 4.3.1.17-RXN
   L-serine -> pyruvate + ammonia + H+  (cytosol)
   Genes: NCU03761
Subsystem: PWY-5497,SERDEG-PWY

1. SAMDECARB-RXN, EC 4.1.1.50
   S-adenosyl-L-methionine + H+ -> CO2 + S-adenosyl-L-methioninamine  (cytosol)
   Genes: spe-2
Subsystem: ARGSPECAT-PWY,BSUBPOLYAMSYN-PWY

1. 5.1.1.18-RXN
   L-serine -> D-serine  (cytosol)
   Genes: NCU03607
2. DSERDEAM-RXN, EC 4.3.1.18
   D-serine -> pyruvate + ammonia + H+  (cytosol)
   Genes: NCU16362 or NCU02450
Subsystem: D-serine metabolism

1. PREPHENATEDEHYDRAT-RXN, EC 4.2.1.51
   prephenate + H+ -> phenylpyruvate + CO2 + H2O  (cytosol)
   Genes: NCU00409
Subsystem: L-phenylalanine biosynthesis I

1. H2PTEROATESYNTH-RXN, EC 2.5.1.15
   p-aminobenzoate + 6-hydroxymethyl-dihydropterin diphosphate -> 7,8-dihydropteroate + diphosphate  (cytosol)
   Genes: NCU09930
Subsystem: superpathway of tetrahydrofolate biosynthesis and salvage

1. ACETATEKIN-RXN, EC 2.7.2.1
   ADP + acetylphosphate -> ATP + acetate  (cytosol)
   Genes: NCU02712
Subsystem: P163-PWY,PWY-5497,P164-PWY,FERMENTATION-PWY

1. UROPORIIIMETHYLTRANSA-RXN, EC 2.1.1.107
   S-adenosyl-L-methionine + uroporphyrinogen-III -> S-adenosyl-L-homocysteine + precorrin-1 + H+  (cytosol)
   Genes: thi-4 or NCU00602
2. RXN-8675, EC 2.1.1.107
   S-adenosyl-L-methionine + precorrin-1 -> S-adenosyl-L-homocysteine + precorrin-2  (cytosol)
   Genes: thi-4 or NCU00602
Subsystem: siroheme biosynthesis

1. RXN2T-10, EC 1.1.1.21
   alpha-D-xylose + NADH + H+ -> xylitol + NAD+  (cytosol)
   Genes: xr
Subsystem: PWY-5516-1

1. RXN0-3962, EC 1.2.1.4
   acetaldehyde + NADP+ + H2O -> acetate + NADPH + 2 H+  (cytosol)
   Genes: NCU03415
Subsystem: pyruvate fermentation to acetate VIII

1. GLUTAMIN-RXN, EC 3.5.1.2
   L-glutamine + H2O -> L-glutamate + ammonia + H+  (cytosol)
   Genes: NCU03648 or NCU03861
Subsystem: L-glutamine degradation I

1. MALIC-NADP-RXN, EC 1.1.1.40
   (S)-malate + NADP+ -> NADPH + CO2 + pyruvate  (cytosol)
   Genes: NCU03651
2. MALIC-NAD-RXN, EC 1.1.1.38
   (S)-malate + NAD+ -> NADH + CO2 + pyruvate  (cytosol)
   Genes: NCU02906
Subsystem: gluconeogenesis I

1. GLUCONOLACT-RXN, EC 3.1.1.17
   D-glucono-1,5-lactone + H2O -> D-gluconate + H+  (cytosol)
   Genes: NCU05626
Subsystem: glucose and glucose-1-phosphate degradation

1. SUCCINATE-SEMIALDEHYDE-DEHYDROGENASE-RXN, EC 1.2.1.24
   NAD+ + succinate semialdehyde + H2O -> NADH + succinate + 2 H+  (cytosol)
   Genes: NCU00936
Subsystem: PWY-6535,GLUDEG-I-PWY

1. RXN-721
   O-acetyl-L-homoserine + L-cysteine -> L-cystathionine + acetate + H+  (cytosol)
   Genes: NCU05093 and met-7
2. CYSTATHIONINE-BETA-LYASE-RXN, EC 4.4.1.8
   L-cystathionine + H2O -> ammonia + pyruvate + L-homocysteine + H+  (cytosol)
   Genes: NCU07987
Subsystem: PWY2T-24,PWY-801

1. RXN-8773, EC 1.1.1.307
   alpha-D-xylose + NADPH + H+ -> xylitol + NADP+  (cytosol)
   Genes: xr
Subsystem: PWY-5516,PWY-5516-1

1. RXN0-901, EC 1.17.1.4
   urate + NADH + H+ -> xanthine + NAD+ + H2O  (cytosol)
   Genes: xdh-1
2. RXN0-901, EC 1.17.1.4
   xanthine + NAD+ + H2O -> urate + NADH + H+  (cytosol)
   Genes: xdh-1
Subsystem: PWY-5497,P164-PWY,SALVADEHYPOX-PWY

1. ADCLY-RXN, EC 4.1.3.38
   4-amino-4-deoxychorismate -> p-aminobenzoate + pyruvate + H+  (cytosol)
   Genes: NCU04246
Subsystem: FOLSYN-PWY,PWY-6543

1. PABASYN-RXN, EC 2.6.1.85
   chorismate + L-glutamine -> 4-amino-4-deoxychorismate + L-glutamate  (cytosol)
   Genes: NCU06714
Subsystem: PWY-6543,FOLSYN-PWY

1. CYSTAGLY-RXN, EC 4.4.1.1
   L-cystathionine + H2O -> ammonia + 2-oxobutanoate + L-cysteine + H+  (cytosol)
   Genes: cys-16
Subsystem: HOMOCYSDEGR-PWY,PWY-801

1. GLUCOKIN-RXN, EC 2.7.1.2
   beta-D-glucose + ATP -> beta-D-glucose-6-phosphate + ADP + H+  (cytosol)
   Genes: NCU02702 and NCU02702
Subsystem: GLUCOSE1PMETAB-PWY,ANAEROFRUCAT-PWY,PWY2T-9,PWY0-1182,PWY-5661,GLYCOCAT-PWY

1. PEPCARBOX-RXN, EC 4.1.1.31
   phosphate + oxaloacetate + H+ -> phosphoenolpyruvate + CO2 + H2O  (cytosol)
   Genes: acu-6
2. PEPCARBOX-RXN, EC 4.1.1.31
   phosphoenolpyruvate + CO2 + H2O -> phosphate + oxaloacetate + H+  (cytosol)
   Genes: acu-6
Subsystem: GLUCONEO-PWY,FERMENTATION-PWY

1. ASPARAGHYD-RXN, EC 3.5.1.1
   L-asparagine + H2O -> ammonia + L-aspartate + H+  (cytosol)
   Genes: NCU01757 or NCU05624 or NCU03768
Subsystem: L-asparagine degradation I

1. PHEAMINOTRANS-RXN, EC 2.6.1.57
   phenylpyruvate + L-glutamate -> L-phenylalanine + 2-oxoglutarate  (cytosol)
   Genes: NCU09116 or NCU03756
2. PHEAMINOTRANS-RXN, EC 2.6.1.57
   L-phenylalanine + 2-oxoglutarate -> phenylpyruvate + L-glutamate  (cytosol)
   Genes: NCU09116 or NCU03756
Subsystem: PHESYN,PWY-5079

1. GLYC3PDEHYDROG-RXN, EC 1.1.5.3
   sn-glycerol-3-phosphate + ubiquinone-8 -> ubiquinol-8 + dihydroxyacetone phosphate  (cytosol)
   Genes: NCU05454
Subsystem: glycerol and glycerophosphodiester degradation

1. D-XYLULOSE-REDUCTASE-RXN, EC 1.1.1.9
   xylitol + NAD+ -> NADH + D-xylulose + H+  (cytosol)
   Genes: NCU00891
Subsystem: xylitol degradation

1. RXN-8992, EC 2.5.1.-
   (2E,6E)-farnesyl diphosphate + 5 isopentenyl diphosphate -> all-trans-octaprenyl diphosphate + 5 diphosphate  (cytosol)
   Genes: NCU02305
Subsystem: octaprenyl diphosphate biosynthesis

1. RXN-9015, EC 1.5.3.16
   spermine + oxygen + H2O -> spermidine + 3-aminopropanal + hydrogen peroxide  (cytosol)
   Genes: NCU08925
Subsystem: beta-alanine biosynthesis IV

1. RXN-9624, EC 3.1.2.2
   stearoyl-CoA + H2O -> stearate + CoA + H+  (cytosol)
   Genes: NCU00580
Subsystem: PWY-5970-1,PWY-5972

1. RXN-9666, EC 3.1.2.-
   oleoyl-CoA + H2O -> oleate + CoA + H+  (cytosol)
   Genes: NCU00580
Subsystem: oleate biosynthesis II (animals and fungi)

1. RXN1F-150, EC 5.5.1.-
   all-trans-lycopene -> gamma-carotene  (cytosol)
   Genes: al-2
2. RXN1F-151, EC 5.5.1.-
   gamma-carotene -> beta-carotene  (cytosol)
   Genes: al-2
Subsystem: beta-carotene biosynthesis

1. 2.6.1.58-RXN
   pyruvate + L-phenylalanine -> phenylpyruvate + L-alanine  (cytosol)
   Genes: NCU03756
Subsystem: L-phenylalanine degradation III

1. LCYSDESULF-RXN, EC 4.4.1.1
   L-cysteine + H2O -> ammonia + pyruvate + hydrogen sulfide + H+  (cytosol)
   Genes: cys-16
Subsystem: L-cysteine degradation II

1. FRUCTOKINASE-RXN, EC 2.7.1.4
   beta-D-fructofuranose + ATP -> D-fructose-6-phosphate + ADP + H+  (cytosol)
   Genes: emp-1 or NCU06996 or NCU04728
2. RXN-1461, EC 3.2.1.26
   sucrose + H2O -> alpha-D-glucose + beta-D-fructofuranose  (extracellular space)
   Genes: inv and inv
Subsystem: PWY-621-1

1. CHOLINE-KINASE-RXN, EC 2.7.1.32
   choline + ATP -> phosphoryl-choline + ADP + H+  (cytosol)
   Genes: NCU03176
Subsystem: phosphatidylcholine biosynthesis I

1. SULFITE-OXIDASE-RXN, EC 1.8.3.1
   sulfite + oxygen + H2O -> hydrogen peroxide + sulfate  (cytosol)
   Genes: NCU04474 or NCU06931
Subsystem: sulfite oxidation IV

1. SPERMINE-SYNTHASE-RXN, EC 2.5.1.22
   spermidine + S-adenosyl-L-methioninamine -> spermine + S-methyl-5'-thioadenosine + H+  (cytosol)
Subsystem: spermine biosynthesis

1. PREPHENATEDEHYDROG-RXN, EC 1.3.1.12
   prephenate + NAD+ -> 4-hydroxyphenylpyruvate + CO2 + NADH  (cytosol)
   Genes: NCU00468
Subsystem: TYRSYN-1

1. THREONINE-ALDOLASE-RXN, EC 4.1.2.5
   L-threonine -> acetaldehyde + glycine  (cytosol)
   Genes: thr-5
Subsystem: L-threonine degradation IV

1. ETHANOLAMINE-KINASE-RXN, EC 2.7.1.82
   ethanolamine + ATP -> phosphoryl-ethanolamine + ADP + H+  (cytosol)
   Genes: NCU02726
Subsystem: PWY-3385,PWY4FS-6

1. SUCCSEMIALDDEHYDROG-RXN, EC 1.2.1.-
   succinate semialdehyde + NADP+ + H2O -> succinate + NADPH + 2 H+  (cytosol)
   Genes: NCU00936
Subsystem: 4-aminobutanoate degradation II

1. TRANS-PENTAPRENYLTRANSFERASE-RXN, EC 2.5.1.83
   (2E,6E)-farnesyl diphosphate + 3 isopentenyl diphosphate -> all-trans-hexaprenyl diphosphate + 3 diphosphate  (cytosol)
   Genes: NCU02305
Subsystem: hexaprenyl diphosphate biosynthesis

1. TRANS-OCTAPRENYLTRANSTRANSFERASE-RXN, EC 2.5.1.-
   geranyl diphosphate + 7 isopentenyl diphosphate -> all-trans-nonaprenyl diphosphate + 7 diphosphate  (cytosol)
   Genes: NCU02305
Subsystem: nonaprenyl diphosphate biosynthesis I

1. CYTOCHROME-C-OXIDASE-RXN, EC 1.9.3.1
   4 a reduced cytochrome c [cytosol] + oxygen [mitochondrial lumen] + 8 H+ [mitochondrial lumen] -> 4 an oxidized cytochrome c [cytosol] + 2 H2O [mitochondrial lumen] + 4 H+ [cytosol]
   Genes: cox-6 and NCU06741 and cya-4 and cox-4 and NCU05816 and NCU16028 and NCU16016 and NCU16003
2. 1.10.2.2-RXN
   2 an oxidized cytochrome c [cytosol] + ubiquinol-9 [cytosol] + 2 H+ [mitochondrial lumen] -> 2 a reduced cytochrome c [cytosol] + ubiquinone-9 [cytosol] + 4 H+ [cytosol]
   Genes: qcr8 and qcr7 and fes-1 and NCU03559
Subsystem: PWY2T-21,PWY-3781,PWY2T-2574,PWY2T-15,PWY2T-14

1. FUMHYDR-RXN, EC 4.2.1.2
   (S)-malate -> fumarate + H2O  (mitochondrial lumen)
   Genes: tca-14
2. FUMHYDR-RXN, EC 4.2.1.2
   fumarate + H2O -> (S)-malate  (mitochondrial lumen)
   Genes: tca-14
Subsystem: PWY-561,FERMENTATION-PWY,PWY-5690

1. RXN2T-61, EC 2.3.1.119
   behenyl CoA + malonyl-CoA + NADPH + 4 H+ -> lignoceroyl-coa + CO2 + NADP+ + CoA + H2O  (cytosol)
   Genes: NCU08976
2. RXN2T-64, EC 3.1.2.2
   lignoceroyl-coa + H2O -> lignocerate + CoA + H+  (cytosol)
   Genes: NCU00580
Subsystem: PWY2T-27

1. PYRUVDEH-RXN, EC 1.2.1.-
   pyruvate + NAD+ + CoA -> acetyl-CoA + CO2 + NADH  (mitochondrial lumen)
   Genes: ace-4 and NCU02407 and ace-2 and ace-3
Subsystem: PWY2T-1450,PWY2T-15

1. MAL-DEH-GLYOX-RXN, EC 1.1.1.37
   (S)-malate + NAD+ -> oxaloacetate + NADH + H+  (cytosol)
Subsystem: superpathway of glyoxylate cycle and fatty acid degradation

1. RXN0-5304, EC 5.4.99.-
   beta-D-ribopyranose -> beta-D-ribofuranose  (cytosol)
Subsystem: ribose phosphorylation

1. SPONTPRO-RXN
   L-glutamate gamma-semialdehyde -> (S)-1-pyrroline-5-carboxylate + H2O + H+  (cytosol)
   Genes: none (spontaneous)
2. SPONTPRO-RXN
   (S)-1-pyrroline-5-carboxylate + H2O + H+ -> L-glutamate gamma-semialdehyde  (cytosol)
   Genes: none (spontaneous)
Subsystem: PROSYN-PWY,ARG-PRO-PWY

1. PYRNUTRANSHYDROGEN-RXN, EC 1.6.1.1
   NAD+ + NADPH -> NADH + NADP+  (cytosol)
Subsystem: PWY2T-21,PWY2T-2574,PWY2T-15,PWY2T-14

1. 2-AMINOADIPATE-AMINOTRANSFERASE-RXN, EC 2.6.1.39
   2-aminoadipate + 2-oxoglutarate -> L-glutamate + 2-oxoadipate  (cytosol)
2. 2-AMINOADIPATE-AMINOTRANSFERASE-RXN, EC 2.6.1.39
   L-glutamate + 2-oxoadipate -> 2-aminoadipate + 2-oxoglutarate  (cytosol)
Subsystem: PWY-5283,LYSINE-DEG1-PWY,LYSINE-AMINOAD-PWY

1. GLUCOSE-6-PHOSPHATE-1-EPIMERASE-RXN, EC 5.1.3.15
   alpha-D-glucose 6-phosphate -> beta-D-glucose-6-phosphate  (cytosol)
   Genes: none (spontaneous)
2. GLUCOSE-6-PHOSPHATE-1-EPIMERASE-RXN, EC 5.1.3.15
   beta-D-glucose-6-phosphate -> alpha-D-glucose 6-phosphate  (cytosol)
   Genes: none (spontaneous)
Subsystem: PWY-621-1,GLUCOSE1PMETAB-PWY,PWY-5941-1,PWY-5661

1. RXN-6321
   5,10-methenyltetrahydrofolate + H2O -> 5-formyl-tetrahydrofolate + 3 H+  (cytosol)
Subsystem: folate transformations II

1. RXN-8755
   purine + H2O -> hypoxanthine + 2 H+  (cytosol)
2. RXN-7566, EC 1.21.4.2
   glycine + phosphate + a reduced thioredoxin -> acetylphosphate + ammonia + an oxidized thioredoxin + H2O  (cytosol)
Subsystem: purine nucleobases degradation I (anaerobic)

1. RXN0-902
   hypoxanthine + H2O -> xanthine + 2 H+  (cytosol)
Subsystem: P164-PWY,SALVADEHYPOX-PWY

1. RXN-5061, EC 1.5.7.1
   2 a reduced ferredoxin + 5,10-methylene-THF -> 2 an oxidized ferredoxin + 5-methyl-tetrahydrofolate + 2 H+  (cytosol)
2. 1.5.1.15-RXN
   NAD+ + 5,10-methylene-THF -> 5,10-methenyltetrahydrofolate + NADH  (cytosol)
Subsystem: folate transformations I

1. L-LYSINE-AMINOTRANSFERASE-RXN, EC 2.6.1.36
   2-oxoglutarate + L-lysine -> L-glutamate + 2-aminoadipate-6-semialdehyde + H+  (cytosol)
Subsystem: L-lysine degradation VI

1. PROTOCATECHUATE-34-DIOXYGENASE-RXN, EC 1.13.11.3
   protocatechuate + oxygen -> 3-carboxy-cis,cis-muconate + 2 H+  (cytosol)
Subsystem: protocatechuate degradation II (ortho-cleavage pathway)

1. TRANS-RXN-198
   adenine [extracellular space] + H+ [extracellular space] -> adenine [cytosol] + H+ [cytosol]
2. TRANS-RXN-199
   cytosine [extracellular space] + H+ [extracellular space] -> cytosine [cytosol] + H+ [cytosol]
Subsystem: PWY-6227

1. 2.7.7.1-RXN
   nicotinamide mononucleotide + ATP + H+ -> NAD+ + diphosphate  (cytosol)
   Genes: nic-5
Subsystem: NAD salvage pathway IV (from nicotinamide riboside)

1. 2.7.7.15-RXN
   phosphoryl-choline + CTP + H+ -> CDP-choline + diphosphate  (cytosol)
   Genes: NCU03880
Subsystem: PWY-3561,PWY3O-450

1. F16BDEPHOS-RXN, EC 3.1.3.11
   fructose-1,6-bisphosphate + H2O -> D-fructose-6-phosphate + phosphate  (cytosol)
   Genes: fbp-1 and fbp-1
Subsystem: GLYCOLYSIS-1,GLUCONEO-PWY,PWY-5484

1. RXN3O-4157, EC 2.6.1.58
   L-tyrosine + pyruvate -> 4-hydroxyphenylpyruvate + L-alanine  (cytosol)
   Genes: NCU03756
Subsystem: PWY3O-4108-1

1. TREHALOSEPHOSPHA-RXN, EC 3.1.3.12
   trehalose 6-phosphate + H2O -> trehalose + phosphate  (cytosol)
   Genes: NCU05041
Subsystem: trehalose biosynthesis I

1. TRYPTOPHAN-23-DIOXYGENASE-RXN, EC 1.13.11.11
   L-tryptophan + oxygen + 2 H+ -> N-formylkynurenine  (cytosol)
   Genes: NCU05752
Subsystem: L-tryptophan degradation to 2-amino-3-carboxymuconate semialdehyde

1. TYRAMINOTRANS-RXN, EC 2.6.1.57
   4-hydroxyphenylpyruvate + L-glutamate -> L-tyrosine + 2-oxoglutarate  (cytosol)
Subsystem: PWY3O-4108-1,TYRSYN-1

1. TYROSINE-AMINOTRANSFERASE-RXN, EC 2.6.1.5
   L-tyrosine + 2-oxoglutarate -> L-glutamate + 4-hydroxyphenylpyruvate  (cytosol)
   Genes: NCU03756 or NCU09116
Subsystem: TYRFUMCAT-PWY,PWY-5886

1. RXN2T-7
   beta-D-glucose [extracellular space] + H+ [extracellular space] -> beta-D-glucose [cytosol] + H+ [cytosol]
   Genes: NCU06358 or NCU08152 or NCU05627 or NCU08180 or NCU01813 or NCU04963 or NCU07169
Subsystem: PWY2T-7

1. RXN2T-9
   alpha-D-xylose [extracellular space] + H+ [extracellular space] -> alpha-D-xylose [cytosol] + H+ [cytosol]
   Genes: NCU05853
Subsystem: PWY2T-10

1. RXN-2881
   formaldehyde + tetrahydrofolate + 2 H+ -> 5,10-methylene-THF + H2O  (cytosol)
   Genes: none (spontaneous)
Subsystem: formate assimilation into 5,10-methylenetetrahydrofolate

1. ISOCIT-CLEAV-RXN, EC 4.1.3.1
   D-threo-isocitrate -> glyoxylate + succinate  (glyoxysome)
   Genes: acu-3
2. MALSYN-RXN, EC 2.3.3.9
   acetyl-CoA + glyoxylate + H2O -> (S)-malate + CoA + H+  (glyoxysome)
   Genes: acu-9
Subsystem: glyoxylate cycle

1. RXN2T-72, EC 6.3.2.17
   2 L-glutamate + 2 ATP + 5-methyl-tetrahydrofolate -> 2 ADP + 2 phosphate + 5-methyltetrahydropteroyltri-L-glutamate  (cytosol)
   Genes: met-6
2. CYSTATHIONASE-RXN
   L-cystathionine + H2O -> L-cysteine + L-homoserine  (cytosol)
Subsystem: PWY2T-24

1. RXN2T-74, EC 3.4.19.9
   tetrahydropteroyltri-L-glutamate + 2 H2O -> 2 L-glutamate + tetrahydrofolate + 4 H+  (cytosol)
Subsystem: PWY-2161B-1

1. PRODISULFREDUCT-A-RXN, EC 1.8.4.2
   2 glutathione + an oxidized glutaredoxin -> glutathione disulfide + a reduced glutaredoxin  (cytosol)
   Genes: none (spontaneous)
2. GLUTATHIONE-REDUCT-NADPH-RXN, EC 1.8.1.7
   glutathione disulfide + NADPH + H+ -> 2 glutathione + NADP+  (cytosol)
   Genes: NCU03339
Subsystem: glutathione-glutaredoxin redox reactions

1. RXN-7644, EC 1.1.1.14
   D-sorbitol + NAD+ -> D-fructose + NADH + H+  (cytosol)
   Genes: NCU02922 or NCU06845 or NCU01905 or NCU07022 or NCU00891 or NCU00643
Subsystem: D-sorbitol degradation I

1. BETAGALACTOSID-RXN, EC 3.2.1.23
   lactose + H2O -> beta-D-galactose + beta-D-glucose  (extracellular space)
   Genes: gh35-2 or NCU00985 or gh2-2 or gh35-1 or gh2-3
Subsystem: lactose degradation III

1. ALPHAGALACTOSID-RXN, EC 3.2.1.22
   melibiose + H2O -> beta-D-glucose + beta-D-galactose  (extracellular space)
   Genes: NCU02550
Subsystem: melibiose degradation

1. RXN0-5183, EC 3.2.1.20
   maltotriose + H2O -> maltose + alpha-D-glucose  (extracellular space)
   Genes: gla-2
2. AMYLOMALT-RXN, EC 2.4.1.25
   maltotriose + maltose -> maltotetraose + beta-D-glucose  (extracellular space)
   Genes: NCU00743
Subsystem: glycogen degradation I

1. RXN-10773
   cellobiose + H2O -> 2 beta-D-glucose  (extracellular space)
   Genes: gh3-4 or gh3-3
2. RXN-2043, EC 3.2.1.4
   cellulose + H2O -> a cellodextrin + a cellodextrin  (extracellular space)
   Genes: gh61-3 or gh5-1 or NCU07898 or gh61-1 or NCU05882 or gel-1 or NCU07974 or NCU03254 or gh61-5 or gh6-3 or gh61-6 or NCU03914 or NCU08227 or gh61-2 or gh45-1 or gh6-2 or gh61-10 or gh61-7 or cbh-1 or gh7-2 or gh7-1 or NCU05404 or gh61-4 or NCU02344
Subsystem: PWY2T-42,PWY-6788,PWY2T-7

1. THIOSULFATE--THIOL-SULFURTRANSFERASE-RXN, EC 2.8.1.3
   thiosulfate + 2 glutathione -> sulfite + hydrogen sulfide + glutathione disulfide + H+  (cytosol)
   Genes: NCU06017
Subsystem: SO4ASSIM-PWY-1

1. NADH-DEHYDROG-A-RXN, EC 1.6.5.3
   NADH [mitochondrial lumen] + ubiquinone-9 [cytosol] + 5 H+ [mitochondrial lumen] -> NAD+ [mitochondrial lumen] + ubiquinol-9 [cytosol] + 4 H+ [cytosol]
   Genes: NCU16004 and NCU16013 and NCU16021 and NCU16007 and NCU16006 and NCU16019 and aac and nuo18.4 and nuo14.8 and nuo6.6 and nuo10.6 and nuo12.3 and nuo49 and nuo17.8 and nuo20.8 and nuo9.5 and nuo20.9 and nuo10.5 and nuo14 and nuo20.1 and nuo21.3b and nuo40 and nuo78 and nuo21.3c and nuo9.8 and nuo11.6 and nuo19.3 and nuo30.4 and nuo51 and nuo29.9 and nuo21 and nuo11.5 and nuo10.4 and nuo21.3a and nuo24 and nuo13.4
Subsystem: PWY2T-21,PWY-3781,PWY2T-2574,PWY2T-15,PWY2T-14,PWY-4302